# 1-acylglycerol-3-phosphate O-acyltransferase (part 1 of 2)

Organism: not recorded

## Reactions catalysed
Long-chain fatty acyl-CoA  + Lysophosphatidic acid => Phosphatidic Acid + Coenzyme A
Lysophosphatidic acid + acyl-[acp]  => Phosphatidic Acid + a holo-[acyl-carrier protein]
LysoPA(18:2(9Z,12Z)/0:0) + Linoleoyl-CoA => Coenzyme A + PA(18:2(9Z,12Z)/18:2(9Z,12Z))
LysoPA(18:2(9Z,12Z)/0:0) + acyl-[acp]  => PA(18:2(9Z,12Z)/18:2(9Z,12Z)) + a holo-[acyl-carrier protein]
LysoPA(18:1(9Z)/0:0) + Oleoyl-CoA => Coenzyme A + PA(18:1(9Z)/18:1(9Z))
LysoPA(18:1(9Z)/0:0) + acyl-[acp]  => PA(18:1(9Z)/18:1(9Z)) + a holo-[acyl-carrier protein]
LysoPA(14:0/0:0) + 9,10-Methylenetetradecanoyl-CoA => Coenzyme A + PA(14:0/15:0cycw5)
LysoPA(14:0/0:0) + acyl-[acp]  => PA(14:0/15:0cycw5) + a holo-[acyl-carrier protein]
LysoPA(14:0/0:0) + Palmityl-CoA => Coenzyme A + PA(14:0/16:0)
LysoPA(14:0/0:0) + acyl-[acp]  => PA(14:0/16:0) + a holo-[acyl-carrier protein]
LysoPA(14:0/0:0) + Palmitoleyl-CoA => Coenzyme A + PA(14:0/16:1(9Z))
LysoPA(14:0/0:0) + acyl-[acp]  => PA(14:0/16:1(9Z)) + a holo-[acyl-carrier protein]
LysoPA(14:0/0:0) + Oleoyl-CoA => Coenzyme A + PA(14:0/18:1(9Z))
LysoPA(14:0/0:0) + acyl-[acp]  => PA(14:0/18:1(9Z)) + a holo-[acyl-carrier protein]
LysoPA(14:0/0:0) + 11,12-Methyleneoctadecanoyl-CoA => Coenzyme A + PA(14:0/19:0cycw7)
LysoPA(14:0/0:0) + acyl-[acp]  => PA(14:0/19:0cycw7) + a holo-[acyl-carrier protein]
LysoPA(15:0cycw5/0:0) + Tetradecanoyl-CoA  => Coenzyme A + PA(15:0cycw5/14:0)
LysoPA(15:0cycw5/0:0) + acyl-[acp]  => PA(15:0cycw5/14:0) + a holo-[acyl-carrier protein]
LysoPA(15:0cycw5/0:0) + 9,10-Methylenetetradecanoyl-CoA => Coenzyme A + PA(15:0cycw5/15:0cycw5)
LysoPA(15:0cycw5/0:0) + acyl-[acp]  => PA(15:0cycw5/15:0cycw5) + a holo-[acyl-carrier protein]
LysoPA(15:0cycw5/0:0) + Palmityl-CoA => Coenzyme A + PA(15:0cycw5/16:0)
LysoPA(15:0cycw5/0:0) + acyl-[acp]  => PA(15:0cycw5/16:0) + a holo-[acyl-carrier protein]
LysoPA(15:0cycw5/0:0) + Palmitoleyl-CoA => Coenzyme A + PA(15:0cycw5/16:1(9Z))
LysoPA(15:0cycw5/0:0) + acyl-[acp]  => PA(15:0cycw5/16:1(9Z)) + a holo-[acyl-carrier protein]
LysoPA(15:0cycw5/0:0) + 9,10-Methylenehexadecanoyl-CoA => Coenzyme A + PA(15:0cycw5/17:0cycw7)
LysoPA(15:0cycw5/0:0) + acyl-[acp]  => PA(15:0cycw5/17:0cycw7) + a holo-[acyl-carrier protein]
LysoPA(15:0cycw5/0:0) + Oleoyl-CoA => Coenzyme A + PA(15:0cycw5/18:1(9Z))
LysoPA(15:0cycw5/0:0) + acyl-[acp]  => PA(15:0cycw5/18:1(9Z)) + a holo-[acyl-carrier protein]
LysoPA(15:0cycw5/0:0) + 11,12-Methyleneoctadecanoyl-CoA => Coenzyme A + PA(15:0cycw5/19:0cycw7)
LysoPA(15:0cycw5/0:0) + acyl-[acp]  => PA(15:0cycw5/19:0cycw7) + a holo-[acyl-carrier protein]
LysoPA(16:0/0:0) + Tetradecanoyl-CoA  => Coenzyme A + PA(16:0/14:0)
LysoPA(16:0/0:0) + acyl-[acp]  => PA(16:0/14:0) + a holo-[acyl-carrier protein]
LysoPA(18:1(9Z)/0:0) + 11,12-Methyleneoctadecanoyl-CoA => Coenzyme A + PA(18:1(9Z)/19:0cycw7)
LysoPA(18:1(9Z)/0:0) + acyl-[acp]  => PA(18:1(9Z)/19:0cycw7) + a holo-[acyl-carrier protein]
LysoPA(16:0/0:0) + 9,10-Methylenetetradecanoyl-CoA => Coenzyme A + PA(16:0/15:0cycw5)
LysoPA(16:0/0:0) + acyl-[acp]  => PA(16:0/15:0cycw5) + a holo-[acyl-carrier protein]
LysoPA(16:0/0:0) + Palmityl-CoA => Coenzyme A + PA(16:0/16:0)
LysoPA(16:0/0:0) + acyl-[acp]  => PA(16:0/16:0) + a holo-[acyl-carrier protein]
LysoPA(19:0cycw7/0:0) + Tetradecanoyl-CoA  => Coenzyme A + PA(19:0cycw7/14:0)
LysoPA(19:0cycw7/0:0) + acyl-[acp]  => PA(19:0cycw7/14:0) + a holo-[acyl-carrier protein]
LysoPA(19:0cycw7/0:0) + 9,10-Methylenetetradecanoyl-CoA => Coenzyme A + PA(19:0cycw7/15:0cycw5)
LysoPA(19:0cycw7/0:0) + acyl-[acp]  => PA(19:0cycw7/15:0cycw5) + a holo-[acyl-carrier protein]
LysoPA(16:0/0:0) + Palmitoleyl-CoA => Coenzyme A + PA(16:0/16:1(9Z))
LysoPA(16:0/0:0) + acyl-[acp]  => PA(16:0/16:1(9Z)) + a holo-[acyl-carrier protein]
LysoPA(19:0cycw7/0:0) + Palmityl-CoA => Coenzyme A + PA(19:0cycw7/16:0)
LysoPA(19:0cycw7/0:0) + acyl-[acp]  => PA(19:0cycw7/16:0) + a holo-[acyl-carrier protein]
LysoPA(16:0/0:0) + 9,10-Methylenehexadecanoyl-CoA => Coenzyme A + PA(16:0/17:0cycw7)
LysoPA(16:0/0:0) + acyl-[acp]  => PA(16:0/17:0cycw7) + a holo-[acyl-carrier protein]
LysoPA(16:0/0:0) + Oleoyl-CoA => Coenzyme A + PA(16:0/18:1(9Z))
LysoPA(16:0/0:0) + acyl-[acp]  => PA(16:0/18:1(9Z)) + a holo-[acyl-carrier protein]
LysoPA(19:0cycw7/0:0) + Palmitoleyl-CoA => Coenzyme A + PA(19:0cycw7/16:1(9Z))
LysoPA(19:0cycw7/0:0) + acyl-[acp]  => PA(19:0cycw7/16:1(9Z)) + a holo-[acyl-carrier protein]
LysoPA(16:0/0:0) + 11,12-Methyleneoctadecanoyl-CoA => Coenzyme A + PA(16:0/19:0cycw7)
LysoPA(16:0/0:0) + acyl-[acp]  => PA(16:0/19:0cycw7) + a holo-[acyl-carrier protein]
LysoPA(19:0cycw7/0:0) + 9,10-Methylenehexadecanoyl-CoA => Coenzyme A + PA(19:0cycw7/17:0cycw7)
LysoPA(19:0cycw7/0:0) + acyl-[acp]  => PA(19:0cycw7/17:0cycw7) + a holo-[acyl-carrier protein]
LysoPA(19:0cycw7/0:0) + Oleoyl-CoA => Coenzyme A + PA(19:0cycw7/18:1(9Z))
LysoPA(19:0cycw7/0:0) + acyl-[acp]  => PA(19:0cycw7/18:1(9Z)) + a holo-[acyl-carrier protein]
LysoPA(16:1(9Z)/0:0) + Tetradecanoyl-CoA  => Coenzyme A + PA(16:1(9Z)/14:0)
LysoPA(16:1(9Z)/0:0) + acyl-[acp]  => PA(16:1(9Z)/14:0) + a holo-[acyl-carrier protein]
LysoPA(16:1(9Z)/0:0) + 9,10-Methylenetetradecanoyl-CoA => Coenzyme A + PA(16:1(9Z)/15:0cycw5)
LysoPA(16:1(9Z)/0:0) + acyl-[acp]  => PA(16:1(9Z)/15:0cycw5) + a holo-[acyl-carrier protein]
LysoPA(19:0cycw7/0:0) + 11,12-Methyleneoctadecanoyl-CoA => Coenzyme A + PA(19:0cycw7/19:0cycw7)
LysoPA(19:0cycw7/0:0) + acyl-[acp]  => PA(19:0cycw7/19:0cycw7) + a holo-[acyl-carrier protein]
LysoPA(17:0cycw7/0:0) + Oleoyl-CoA => Coenzyme A + PA(17:0cycw7/18:1(9Z))
LysoPA(17:0cycw7/0:0) + acyl-[acp]  => PA(17:0cycw7/18:1(9Z)) + a holo-[acyl-carrier protein]
LysoPA(16:1(9Z)/0:0) + Palmityl-CoA => Coenzyme A + PA(16:1(9Z)/16:0)
LysoPA(16:1(9Z)/0:0) + acyl-[acp]  => PA(16:1(9Z)/16:0) + a holo-[acyl-carrier protein]
LysoPA(17:0cycw7/0:0) + 11,12-Methyleneoctadecanoyl-CoA => Coenzyme A + PA(17:0cycw7/19:0cycw7)
LysoPA(17:0cycw7/0:0) + acyl-[acp]  => PA(17:0cycw7/19:0cycw7) + a holo-[acyl-carrier protein]
LysoPA(18:1(9Z)/0:0) + Tetradecanoyl-CoA  => Coenzyme A + PA(18:1(9Z)/14:0)
LysoPA(18:1(9Z)/0:0) + acyl-[acp]  => PA(18:1(9Z)/14:0) + a holo-[acyl-carrier protein]
LysoPA(18:1(9Z)/0:0) + acyl-[acp]  => DG(19:1(9Z)/18:1(9Z)/0:0) + a holo-[acyl-carrier protein] 
LysoPA(18:1(9Z)/0:0) + Stearoyl-CoA => DG(19:1(9Z)/18:1(9Z)/0:0) + Coenzyme A
LysoPA(18:1(9Z)/0:0) + 9,10-Methylenetetradecanoyl-CoA => Coenzyme A + PA(18:1(9Z)/15:0cycw5)
LysoPA(18:1(9Z)/0:0) + acyl-[acp]  => PA(18:1(9Z)/15:0cycw5) + a holo-[acyl-carrier protein]
LysoPA(16:1(9Z)/0:0) + Palmitoleyl-CoA => Coenzyme A + PA(16:1(9Z)/16:1(9Z))
LysoPA(16:1(9Z)/0:0) + acyl-[acp]  => PA(16:1(9Z)/16:1(9Z)) + a holo-[acyl-carrier protein]
LysoPA(16:1(9Z)/0:0) + 9,10-Methylenehexadecanoyl-CoA => Coenzyme A + PA(16:1(9Z)/17:0cycw7)
LysoPA(16:1(9Z)/0:0) + acyl-[acp]  => PA(16:1(9Z)/17:0cycw7) + a holo-[acyl-carrier protein]
LysoPA(16:1(9Z)/0:0) + Oleoyl-CoA => Coenzyme A + PA(16:1(9Z)/18:1(9Z))
LysoPA(16:1(9Z)/0:0) + acyl-[acp]  => PA(16:1(9Z)/18:1(9Z)) + a holo-[acyl-carrier protein]
LysoPA(18:1(9Z)/0:0) + Palmityl-CoA => Coenzyme A + PA(18:1(9Z)/16:0)
LysoPA(18:1(9Z)/0:0) + acyl-[acp]  => PA(18:1(9Z)/16:0) + a holo-[acyl-carrier protein]
LysoPA(18:1(9Z)/0:0) + Palmitoleyl-CoA => Coenzyme A + PA(18:1(9Z)/16:1(9Z))
LysoPA(18:1(9Z)/0:0) + acyl-[acp]  => PA(18:1(9Z)/16:1(9Z)) + a holo-[acyl-carrier protein]
LysoPA(16:1(9Z)/0:0) + 11,12-Methyleneoctadecanoyl-CoA => Coenzyme A + PA(16:1(9Z)/19:0cycw7)
LysoPA(16:1(9Z)/0:0) + acyl-[acp]  => PA(16:1(9Z)/19:0cycw7) + a holo-[acyl-carrier protein]
LysoPA(18:1(9Z)/0:0) + 9,10-Methylenehexadecanoyl-CoA => Coenzyme A + PA(18:1(9Z)/17:0cycw7)
LysoPA(18:1(9Z)/0:0) + acyl-[acp]  => PA(18:1(9Z)/17:0cycw7) + a holo-[acyl-carrier protein]
LysoPA(17:0cycw7/0:0) + 9,10-Methylenetetradecanoyl-CoA => Coenzyme A + PA(17:0cycw7/15:0cycw5)
LysoPA(17:0cycw7/0:0) + acyl-[acp]  => PA(17:0cycw7/15:0cycw5) + a holo-[acyl-carrier protein]
LysoPA(17:0cycw7/0:0) + Palmityl-CoA => Coenzyme A + PA(17:0cycw7/16:0)
LysoPA(17:0cycw7/0:0) + acyl-[acp]  => PA(17:0cycw7/16:0) + a holo-[acyl-carrier protein]
LysoPA(17:0cycw7/0:0) + Palmitoleyl-CoA => Coenzyme A + PA(17:0cycw7/16:1(9Z))
LysoPA(17:0cycw7/0:0) + acyl-[acp]  => PA(17:0cycw7/16:1(9Z)) + a holo-[acyl-carrier protein]
LysoPA(17:0cycw7/0:0) + 9,10-Methylenehexadecanoyl-CoA => Coenzyme A + PA(17:0cycw7/17:0cycw7)
LysoPA(17:0cycw7/0:0) + acyl-[acp]  => PA(17:0cycw7/17:0cycw7) + a holo-[acyl-carrier protein]
LysoPA(10:0/0:0) + Decanoyl-CoA => Coenzyme A + PA(10:0/10:0)
LysoPA(10:0/0:0) + acyl-[acp]  => PA(10:0/10:0) + a holo-[acyl-carrier protein]
LysoPA(16:0/0:0) + 3-Hydroxydodecanoyl-CoA => Coenzyme A + PA(16:0/12:0(3-OH))
LysoPA(16:0/0:0) + acyl-[acp]  => PA(16:0/12:0(3-OH)) + a holo-[acyl-carrier protein]
LysoPA(16:0/0:0) + Pentadecanoyl-CoA => Coenzyme A + PA(16:0/15:0)
LysoPA(16:0/0:0) + acyl-[acp]  => PA(16:0/15:0) + a holo-[acyl-carrier protein]
LysoPA(10:0/0:0) + Lauroyl-CoA => Coenzyme A + PA(10:0/12:0)
LysoPA(10:0/0:0) + acyl-[acp]  => PA(10:0/12:0) + a holo-[acyl-carrier protein]
LysoPA(10:0/0:0) + Tetradecanoyl-CoA  => Coenzyme A + PA(10:0/14:0)
LysoPA(10:0/0:0) + acyl-[acp]  => PA(10:0/14:0) + a holo-[acyl-carrier protein]
LysoPA(16:0/0:0) + Stearoyl-CoA => Coenzyme A + PA(16:0/18:0)
LysoPA(16:0/0:0) + acyl-[acp]  => PA(16:0/18:0) + a holo-[acyl-carrier protein]
LysoPA(10:0/0:0) + Pentadecanoyl-CoA => Coenzyme A + PA(10:0/15:0)
LysoPA(10:0/0:0) + acyl-[acp]  => PA(10:0/15:0) + a holo-[acyl-carrier protein]
LysoPA(10:0/0:0) + Palmityl-CoA => Coenzyme A + PA(10:0/16:0)
LysoPA(10:0/0:0) + acyl-[acp]  => PA(10:0/16:0) + a holo-[acyl-carrier protein]
LysoPA(16:0/0:0) + Isononadecanoyl-CoA => Coenzyme A + PA(16:0/i-19:0)
LysoPA(16:0/0:0) + acyl-[acp]  => PA(16:0/i-19:0) + a holo-[acyl-carrier protein]
LysoPA(10:0/0:0) + Palmitoleyl-CoA => Coenzyme A + PA(10:0/16:1(9Z))
LysoPA(10:0/0:0) + acyl-[acp]  => PA(10:0/16:1(9Z)) + a holo-[acyl-carrier protein]
LysoPA(16:1(9Z)/0:0) + 3-Hydroxydecanoyl-CoA => Coenzyme A + PA(16:1(9Z)/10:0(3-OH))
LysoPA(16:1(9Z)/0:0) + acyl-[acp]  => PA(16:1(9Z)/10:0(3-OH)) + a holo-[acyl-carrier protein]
LysoPA(10:0/0:0) + Stearoyl-CoA => Coenzyme A + PA(10:0/18:0)
LysoPA(10:0/0:0) + acyl-[acp]  => PA(10:0/18:0) + a holo-[acyl-carrier protein]
LysoPA(16:1(9Z)/0:0) + 3-Hydroxydodecanoyl-CoA => Coenzyme A + PA(16:1(9Z)/12:0(3-OH))
LysoPA(16:1(9Z)/0:0) + acyl-[acp]  => PA(16:1(9Z)/12:0(3-OH)) + a holo-[acyl-carrier protein]
LysoPA(10:0/0:0) + Oleoyl-CoA => Coenzyme A + PA(10:0/18:1(9Z))
LysoPA(10:0/0:0) + acyl-[acp]  => PA(10:0/18:1(9Z)) + a holo-[acyl-carrier protein]
LysoPA(16:1(9Z)/0:0) + Pentadecanoyl-CoA => Coenzyme A + PA(16:1(9Z)/15:0)
LysoPA(16:1(9Z)/0:0) + acyl-[acp]  => PA(16:1(9Z)/15:0) + a holo-[acyl-carrier protein]
LysoPA(16:1(9Z)/0:0) + Stearoyl-CoA => Coenzyme A + PA(16:1(9Z)/18:0)
LysoPA(16:1(9Z)/0:0) + acyl-[acp]  => PA(16:1(9Z)/18:0) + a holo-[acyl-carrier protein]
LysoPA(16:1(9Z)/0:0) + Isononadecanoyl-CoA => Coenzyme A + PA(16:1(9Z)/i-19:0)
LysoPA(16:1(9Z)/0:0) + acyl-[acp]  => PA(16:1(9Z)/i-19:0) + a holo-[acyl-carrier protein]
LysoPA(18:0/0:0) + Decanoyl-CoA => Coenzyme A + PA(18:0/10:0)
LysoPA(18:0/0:0) + acyl-[acp]  => PA(18:0/10:0) + a holo-[acyl-carrier protein]
LysoPA(18:0/0:0) + Lauroyl-CoA => Coenzyme A + PA(18:0/12:0)
LysoPA(18:0/0:0) + acyl-[acp]  => PA(18:0/12:0) + a holo-[acyl-carrier protein]
LysoPA(10:0/0:0) + (9Z)-Nonadecenoyl-CoA => Coenzyme A + PA(10:0/19:1(9Z))
LysoPA(10:0/0:0) + acyl-[acp]  => PA(10:0/19:1(9Z)) + a holo-[acyl-carrier protein]
LysoPA(12:0/0:0) + Decanoyl-CoA => Coenzyme A + PA(12:0/10:0)
LysoPA(12:0/0:0) + acyl-[acp]  => PA(12:0/10:0) + a holo-[acyl-carrier protein]
LysoPA(18:0/0:0) + Tetradecanoyl-CoA  => Coenzyme A + PA(18:0/14:0)
LysoPA(18:0/0:0) + acyl-[acp]  => PA(18:0/14:0) + a holo-[acyl-carrier protein]
LysoPA(18:0/0:0) + Pentadecanoyl-CoA => Coenzyme A + PA(18:0/15:0)
LysoPA(18:0/0:0) + acyl-[acp]  => PA(18:0/15:0) + a holo-[acyl-carrier protein]
LysoPA(18:0/0:0) + Palmityl-CoA => Coenzyme A + PA(18:0/16:0)
LysoPA(18:0/0:0) + acyl-[acp]  => PA(18:0/16:0) + a holo-[acyl-carrier protein]
LysoPA(12:0/0:0) + Tetradecanoyl-CoA  => Coenzyme A + PA(12:0/14:0)
LysoPA(12:0/0:0) + acyl-[acp]  => PA(12:0/14:0) + a holo-[acyl-carrier protein]
LysoPA(12:0/0:0) + Pentadecanoyl-CoA => Coenzyme A + PA(12:0/15:0)
LysoPA(12:0/0:0) + acyl-[acp]  => PA(12:0/15:0) + a holo-[acyl-carrier protein]
LysoPA(18:0/0:0) + Palmitoleyl-CoA => Coenzyme A + PA(18:0/16:1(9Z))
LysoPA(18:0/0:0) + acyl-[acp]  => PA(18:0/16:1(9Z)) + a holo-[acyl-carrier protein]
LysoPA(12:0/0:0) + Palmityl-CoA => Coenzyme A + PA(12:0/16:0)
LysoPA(12:0/0:0) + acyl-[acp]  => PA(12:0/16:0) + a holo-[acyl-carrier protein]
LysoPA(18:0/0:0) + Stearoyl-CoA => Coenzyme A + PA(18:0/18:0)
acyl-[acp]  + LysoPA(18:0/0:0) => PA(18:0/18:0) + a holo-[acyl-carrier protein]
LysoPA(12:0/0:0) + Palmitoleyl-CoA => Coenzyme A + PA(12:0/16:1(9Z))
LysoPA(12:0/0:0) + acyl-[acp]  => PA(12:0/16:1(9Z)) + a holo-[acyl-carrier protein]
LysoPA(18:0/0:0) + Oleoyl-CoA => Coenzyme A + PA(18:0/18:1(9Z))
LysoPA(18:0/0:0) + acyl-[acp]  => PA(18:0/18:1(9Z)) + a holo-[acyl-carrier protein]
LysoPA(12:0/0:0) + Stearoyl-CoA => Coenzyme A + PA(12:0/18:0)
LysoPA(12:0/0:0) + acyl-[acp]  => PA(12:0/18:0) + a holo-[acyl-carrier protein]
LysoPA(18:0/0:0) + (9Z)-Nonadecenoyl-CoA => Coenzyme A + PA(18:0/19:1(9Z))
LysoPA(18:0/0:0) + acyl-[acp]  => PA(18:0/19:1(9Z)) + a holo-[acyl-carrier protein]
LysoPA(12:0/0:0) + Oleoyl-CoA => Coenzyme A + PA(12:0/18:1(9Z))
LysoPA(12:0/0:0) + acyl-[acp]  => PA(12:0/18:1(9Z)) + a holo-[acyl-carrier protein]
LysoPA(12:0/0:0) + (9Z)-Nonadecenoyl-CoA => Coenzyme A + PA(12:0/19:1(9Z))
LysoPA(12:0/0:0) + acyl-[acp]  => PA(12:0/19:1(9Z)) + a holo-[acyl-carrier protein]
LysoPA(18:1(9Z)/0:0) + 3-Hydroxydecanoyl-CoA => Coenzyme A + PA(18:1(9Z)/10:0(3-OH))
LysoPA(18:1(9Z)/0:0) + acyl-[acp]  => PA(18:1(9Z)/10:0(3-OH)) + a holo-[acyl-carrier protein]
LysoPA(18:1(9Z)/0:0) + Pentadecanoyl-CoA => Coenzyme A + PA(18:1(9Z)/15:0)
LysoPA(18:1(9Z)/0:0) + acyl-[acp]  => PA(18:1(9Z)/15:0) + a holo-[acyl-carrier protein]
LysoPA(18:1(9Z)/0:0) + (9Z)-Nonadecenoyl-CoA => Coenzyme A + PA(18:1(9Z)/19:1(9Z))
LysoPA(18:1(9Z)/0:0) + acyl-[acp]  => PA(18:1(9Z)/19:1(9Z)) + a holo-[acyl-carrier protein]
LysoPA(19:1(9Z)/0:0) + Tetradecanoyl-CoA  => Coenzyme A + PA(19:1(9Z)/14:0)
LysoPA(19:1(9Z)/0:0) + acyl-[acp]  => PA(19:1(9Z)/14:0) + a holo-[acyl-carrier protein]
LysoPA(19:1(9Z)/0:0) + Palmityl-CoA => Coenzyme A + PA(19:1(9Z)/16:0)
LysoPA(19:1(9Z)/0:0) + acyl-[acp]  => PA(19:1(9Z)/16:0) + a holo-[acyl-carrier protein]
LysoPA(19:1(9Z)/0:0) + Stearoyl-CoA => Coenzyme A + PA(19:1(9Z)/18:0)
LysoPA(19:1(9Z)/0:0) + acyl-[acp]  => PA(19:1(9Z)/18:0) + a holo-[acyl-carrier protein]
LysoPA(19:1(9Z)/0:0) + (9Z)-Nonadecenoyl-CoA => Coenzyme A + PA(19:1(9Z)/19:1(9Z))
LysoPA(19:1(9Z)/0:0) + acyl-[acp]  => PA(19:1(9Z)/19:1(9Z)) + a holo-[acyl-carrier protein]
LysoPA(14:0/0:0) + Decanoyl-CoA => Coenzyme A + PA(14:0/10:0)
LysoPA(14:0/0:0) + acyl-[acp]  => PA(14:0/10:0) + a holo-[acyl-carrier protein]